Pathway: Degradation of flavonoids - Streptococcus parasanguinis FW213
KEGG pathway scf00946
Organism: Streptococcus parasanguinis FW213 (Prokaryotes > Bacteria > Bacilli > Streptococcus)
Projected from a reference pathway through KEGG orthologs, so not all of it need apply to this organism.
Class: Metabolism > Biosynthesis of other secondary metabolites

## Reactions
- Rutin => Isoquercitrin. Rutin + H2O <=> Isoquercitrin + beta-L-Rhamnose (R13063, EC 3.2.1.40). Catalysed by alpha-L-rhamnosidase: Spaf_1778.
- Naringin => Naringenin 7-O-beta-D-glucoside. Naringin + H2O <=> Naringenin 7-O-beta-D-glucoside + beta-L-Rhamnose (R13064, EC 3.2.1.40). Catalysed by alpha-L-rhamnosidase: Spaf_1778.
